Arginine and proline metabolism in Escherichia coli BL21(DE3) (genome 469008.91)
Subsystem of BiGGr 469008_91, a genome-scale metabolic model of Escherichia coli BL21(DE3) (genome 469008.91). It holds 38 reactions and 39 genes.
The model file names no subsystems; reactions are grouped by the subsystem or pathway that their identifiers have in BiGG, VMH, KEGG or MetaCyc, so a group may be only a fragment of its pathway.

1. acetylornithine deacetylase, EC 3.5.1.14, 3.5.1.16
   N(2)-acetyl-L-ornithine + H2O → acetate + L-ornithinium(1+)  (cytosol)
   Genes: EBJEKACP_03896

2. ornithine carbamoyltransferase
   carbamoyl phosphate(2-) + L-ornithinium(1+) ⇌ L-citrulline + hydron + phosphate  (cytosol)
   Genes: EBJEKACP_04200 or EBJEKACP_04200

3. argininosuccinate synthase, EC 6.3.4.5
   L-aspartate(1-) + ATP(4-) + L-citrulline → adenosine 5'-monophosphate(2-) + (N(omega)-L-arginino)succinate(1-) + hydron + diphosphate(3-)  (cytosol)
   Genes: EBJEKACP_03063

4. argininosuccinate lyase, EC 4.3.2.1
   (N(omega)-L-arginino)succinate(1-) ⇌ L-argininium(1+) + fumarate(2-)  (cytosol)
   Genes: EBJEKACP_03899

5. arginine decarboxylase, EC 4.1.1.19
   L-argininium(1+) + hydron → agmatinium(2+) + CO2  (cytosol)
   Genes: EBJEKACP_04064

6. agmatinase, EC 3.5.3.11
   agmatinium(2+) + H2O → 1,4-butanediammonium + carbamimidic acid  (cytosol)
   Genes: EBJEKACP_02806

7. Putrescine Transaminase, EC 2.6.1.29, 2.6.1.82
   2-oxoglutarate(2-) + 1,4-butanediammonium → 4-ammoniobutanal + L-glutamate(1-)  (cytosol)
   Genes: EBJEKACP_02967

8. Aminobutyraldehyde dehydrogenase, EC 1.2.1.-, 1.2.1.19, 1.2.1.3
   4-ammoniobutanal + H2O + NAD(1-) → gamma-aminobutyric acid + 2 hydron + NADH(2-)  (cytosol)
   Genes: EBJEKACP_01436

9. 4-aminobutyrate transaminase, EC 2.6.1.19
   gamma-aminobutyric acid + 2-oxoglutarate(2-) → L-glutamate(1-) + 4-oxobutanoate  (cytosol)
   Genes: EBJEKACP_02540 or EBJEKACP_01315

10. acetylornithine transaminase, EC 2.6.1.11
   N(2)-acetyl-L-ornithine + 2-oxoglutarate(2-) ⇌ 2-acetamido-5-oxopentanoate + L-glutamate(1-)  (cytosol)
   Genes: EBJEKACP_01738 or EBJEKACP_03245 or EBJEKACP_02540 or EBJEKACP_01315

11. N-acetyl-g-glutamyl-phosphate reductase, EC 1.2.1.38
   2-acetamido-5-oxopentanoate + NADP(3-) + phosphate ⇌ N-acetyl-L-gamma-glutamyl phosphate(3-) + hydron + NADPH(4-)  (cytosol)
   Genes: EBJEKACP_03897

12. glutamate-5-semialdehyde dehydrogenase, EC 1.2.1.41
   L-gamma-glutamyl phosphate(2-) + hydron + NADPH(4-) → L-glutamic 5-semialdehyde zwitterion + NADP(3-) + phosphate  (cytosol)
   Genes: EBJEKACP_00249

13. L-glutamate 5-semialdehyde dehydratase (spontaneous)
   L-glutamic 5-semialdehyde zwitterion → (S)-1-pyrroline-5-carboxylate + H2O + hydron  (cytosol)
   Genes: none (spontaneous)

14. adenosylmethionine decarboxylase, EC 4.1.1.50
   (S)-S-adenosyl-L-methionine + hydron → S-adenosylmethioninaminium + CO2  (cytosol)
   Genes: EBJEKACP_00117

15. spermidine synthase, EC 2.5.1.16
   S-adenosylmethioninaminium + 1,4-butanediammonium → 5'-S-methyl-5'-thioadenosine + hydron + spermidine(3+)  (cytosol)
   Genes: EBJEKACP_00118

16. methylthioadenosine nucleosidase, EC 3.2.2.16, 3.2.2.9
   5'-S-methyl-5'-thioadenosine + H2O → S-methyl-5-thio-D-ribofuranose + adenine  (cytosol)
   Genes: EBJEKACP_00159

17. pyrroline-5-carboxylate reductase, EC 1.5.1.2
   (S)-1-pyrroline-5-carboxylate + 2 hydron + NADPH(4-) → NADP(3-) + L-proline  (cytosol)
   Genes: EBJEKACP_00343

18. succinate-semialdehyde dehydrogenase (NADP), EC 1.2.1.16, 1.2.1.79
   H2O + NADP(3-) + 4-oxobutanoate → 2 hydron + NADPH(4-) + succinate(2-)  (cytosol)
   Genes: EBJEKACP_01518 or EBJEKACP_02539

19. Succinylarginine dihydrolase, EC 3.5.3.23
   2 H2O + 2 hydron + N(2)-(3-carboxylatopropionyl)-L-arginine(1-) → CO2 + 2 ammonium + N(2)-succinyl-L-ornithinate(1-)  (cytosol)
   Genes: EBJEKACP_01735

20. Succinylornithine transaminase, EC 2.6.1.81
   2-oxoglutarate(2-) + N(2)-succinyl-L-ornithinate(1-) → L-glutamate(1-) + N-succinyl-L-glutamic 5-semialdehyde(2-)  (cytosol)
   Genes: EBJEKACP_01738

21. glutamate 5-kinase, EC 2.7.2.11
   ATP(4-) + L-glutamate(1-) → ADP(3-) + L-gamma-glutamyl phosphate(2-)  (cytosol)
   Genes: EBJEKACP_00248

22. N-acetylglutamate synthase, EC 2.3.1.1
   acetyl-CoA(4-) + L-glutamate(1-) → N-acetyl-L-glutamate(2-) + coenzyme A(4-) + hydron  (cytosol)
   Genes: EBJEKACP_02699

23. acetylglutamate kinase, EC 2.7.2.8
   N-acetyl-L-glutamate(2-) + ATP(4-) → N-acetyl-L-gamma-glutamyl phosphate(3-) + ADP(3-)  (cytosol)
   Genes: EBJEKACP_03898

24. Ornithine Decarboxylase, EC 4.1.1.17
   hydron + L-ornithinium(1+) → CO2 + 1,4-butanediammonium  (cytosol)
   Genes: EBJEKACP_02832 or EBJEKACP_00655

25. Succinylglutamic semialdehyde dehydrogenase, EC 1.2.1.71
   H2O + NAD(1-) + N-succinyl-L-glutamic 5-semialdehyde(2-) → 2 hydron + NADH(2-) + N-(3-carboxylatopropanoyl)-L-glutamate(3-)  (cytosol)
   Genes: EBJEKACP_01736

26. Succinylglutamate desuccinylase, EC 3.5.1.96
   H2O + N-(3-carboxylatopropanoyl)-L-glutamate(3-) → L-glutamate(1-) + succinate(2-)  (cytosol)
   Genes: EBJEKACP_01734

27. Proline dehydrogenase (q8)
   L-proline + ubiquinone-8 → (S)-1-pyrroline-5-carboxylate + hydron + ubiquinol-8  (cytosol)
   Genes: EBJEKACP_01046

28. 1-pyrroline-5-carboxylate dehydrogenase, EC 1.2.1.88, 1.5.1.12
   (S)-1-pyrroline-5-carboxylate + 2 H2O + NAD(1-) → L-glutamate(1-) + hydron + NADH(2-)  (cytosol)
   Genes: EBJEKACP_01046

29. Glutathionylspermidine synthetase, EC 6.3.1.8, 6.3.1.9
   ATP(4-) + glutathionate(1-) + spermidine(3+) → ADP(3-) + glutathionylspermidinium(2+) + hydron + phosphate  (cytosol)
   Genes: EBJEKACP_02889

30. Glutathionylspermidine amidase, EC 3.5.1.-, 3.5.1.78
   glutathionylspermidinium(2+) + H2O → glutathionate(1-) + spermidine(3+)  (cytosol)
   Genes: EBJEKACP_02889

31. Spermidine acetyltransferase, EC 2.3.1.57
   acetyl-CoA(4-) + spermidine(3+) → N(1)-acetylspermidinium(2+) + coenzyme A(4-) + hydron  (cytosol)
   Genes: EBJEKACP_01570

32. Spermidine acetyltransferase (N8), EC 2.3.1.57, 2.6.1.29
   acetyl-CoA(4-) + spermidine(3+) → coenzyme A(4-) + hydron + N(8)-acetylspermidinium(2+)  (cytosol)
   Genes: EBJEKACP_01570

33. aminopropylcadaverine synthase, EC 2.5.1, 2.5.1.16
   cadaverine(2+) + S-adenosylmethioninaminium → 5'-S-methyl-5'-thioadenosine + hydron + aminopropylcadaverine(3+)  (cytosol)
   Genes: EBJEKACP_00118

34. succinate-semialdehyde dehydrogenase (NAD), EC 1.2.1.16, 1.2.1.24
   H2O + NAD(1-) + 4-oxobutanoate → 2 hydron + NADH(2-) + succinate(2-)  (cytosol)
   Genes: EBJEKACP_01518

35. Arginine succinyltransferase, EC 2.3.1.109
   L-argininium(1+) + succinyl-CoA(5-) → coenzyme A(4-) + hydron + N(2)-(3-carboxylatopropionyl)-L-arginine(1-)  (cytosol)
   Genes: EBJEKACP_01737

36. carbamoyl-phosphate synthase (glutamine-hydrolysing), EC 6.3.5.5
   2 ATP(4-) + L-glutamine + H2O + hydrogencarbonate → 2 ADP(3-) + carbamoyl phosphate(2-) + L-glutamate(1-) + 2 hydron + phosphate  (cytosol)
   Genes: EBJEKACP_00033 and EBJEKACP_00034

37. arginine decarboxylase, EC 4.1.1.19
   L-argininium(1+) + hydron → agmatinium(2+) + CO2  (periplasm)
   Genes: EBJEKACP_02807

38. aminopeptidase (pro-gly)
   H2O + L-prolinylglycine zwitterion → glycine + L-proline  (cytosol)
   Genes: EBJEKACP_02432 or EBJEKACP_00965 or EBJEKACP_04206 or EBJEKACP_00241

Genes: EBJEKACP_00249, EBJEKACP_02967, EBJEKACP_02540, EBJEKACP_01315, EBJEKACP_01518, EBJEKACP_00117, EBJEKACP_02806, EBJEKACP_04064, EBJEKACP_03063, EBJEKACP_03897, EBJEKACP_00118, EBJEKACP_03896, EBJEKACP_01737, EBJEKACP_01734, EBJEKACP_02889, EBJEKACP_01046, EBJEKACP_01570, EBJEKACP_00343, EBJEKACP_04200, EBJEKACP_01738, EBJEKACP_01736, EBJEKACP_03245, EBJEKACP_03899, EBJEKACP_00033, EBJEKACP_00034, EBJEKACP_00248, EBJEKACP_02539, EBJEKACP_02807, EBJEKACP_03898, EBJEKACP_01735, EBJEKACP_01436, EBJEKACP_00159, EBJEKACP_02699, EBJEKACP_02832, EBJEKACP_00655, EBJEKACP_02432, EBJEKACP_00965, EBJEKACP_04206, EBJEKACP_00241